# Sulfur metabolism - Bacillus thuringiensis serovar kurstaki HD-1
KEGG pathway bthi00920
Organism: Bacillus thuringiensis serovar kurstaki HD-1 (Prokaryotes > Bacteria > Bacilli > Bacillus)
The steps and any description are KEGG's general ones. This genome's genes are matched to them by orthology.
Class: Metabolism > Energy metabolism

Cysteine biosynthesis, serine => cysteine (module M00021, complete in this genome):
(1) L-Serine => O-Acetyl-L-serine. L-Serine + Acetyl-CoA <=> O-Acetyl-L-serine + CoA (R00586, EC 2.3.1.30). Catalysed by serine O-acetyltransferase: BTK_00440.
(2) O-Acetyl-L-serine + Hydrogen sulfide => L-Cysteine. O-Acetyl-L-serine + Hydrogen sulfide <=> L-Cysteine + Acetate (R00897, EC 2.5.1.47). Catalysed by cysteine synthase: BTK_10180, BTK_00340.

Assimilatory sulfate reduction, sulfate => H2S (module M00176, partly present):
(1) Sulfate <=> Adenylyl sulfate. ATP + Sulfate <=> Diphosphate + Adenylyl sulfate (R00529, EC 2.7.7.4). Catalysed by sulfate adenylyltransferase: sat (BTK_08405).
(2) Adenylyl sulfate => 3'-Phosphoadenylyl sulfate. ATP + Adenylyl sulfate <=> ADP + 3'-Phosphoadenylyl sulfate (R00509, EC 2.7.1.25). Catalysed by adenylylsulfate kinase: BTK_08410.
(3) 3'-Phosphoadenylyl sulfate => Sulfite. Thioredoxin + 3'-Phosphoadenylyl sulfate <=> Thioredoxin disulfide + Sulfite + Adenosine 3',5'-bisphosphate (R02021, EC 1.8.4.8). Catalysed by phosphoadenosine phosphosulfate reductase: BTK_08400.
(4) Sulfite <=> Hydrogen sulfide. Hydrogen sulfide + 3 NADP+ + 3 H2O <=> Sulfite + 3 NADPH + 3 H+ (R00858, EC 1.8.1.2). Catalysed by sulfite reductase (NADPH) flavoprotein alpha-component: BTK_24970.

Further reactions:
  Thiosulfate => Tetrathionate. 2 Thiosulfate + Decylubiquinone <=> Tetrathionate + Decylubiquinol (R07177, EC 1.8.5.2). Catalysed by thiosulfate dehydrogenase (quinone) large subunit: BTK_00825, BTK_22930.
  3'-Phosphoadenylyl sulfate => Adenylyl sulfate. 3'-Phosphoadenylyl sulfate + H2O <=> Adenylyl sulfate + Orthophosphate (R00508, EC 3.1.3.7). Catalysed by bifunctional oligoribonuclease and PAP phosphatase NrnA: BTK_24175.
  O-Succinyl-L-homoserine + Hydrogen sulfide => Succinate + L-Homocysteine. O-Succinyl-L-homoserine + Hydrogen sulfide <=> L-Homocysteine + Succinate (R01288, EC 2.5.1.48). Catalysed by cystathionine gamma-synthase: BTK_22465.
  L-Homocysteine => Hydrogen sulfide. L-Homocysteine + H2O <=> Hydrogen sulfide + Ammonia + 2-Oxobutanoate (R01283, EC 4.4.1.2). Catalysed by cystathionine gamma-lyase / homocysteine desulfhydrase: BTK_23050.
  Hydrogen sulfide => Polysulfide. n Hydrogen sulfide + n Quinone <=> Polysulfide + n Hydroquinone (R10152, EC 1.8.5.4). Catalysed by sulfide:quinone oxidoreductase: BTK_18525.
  Thiosulfate => Sulfite. Thiosulfate + Cyanide ion <=> Sulfite + Thiocyanate (R01931, EC 2.8.1.1). Catalysed by thiosulfate/3-mercaptopyruvate sulfurtransferase: BTK_09180.
  L-Homoserine => O-Succinyl-L-homoserine. Succinyl-CoA + L-Homoserine <=> CoA + O-Succinyl-L-homoserine (R01777, EC 2.3.1.46). Catalysed by homoserine O-acetyltransferase/O-succinyltransferase: BTK_24860; homoserine O-succinyltransferase/O-acetyltransferase: BTK_28675.
  Alkanesulfonate => Sulfite. Alkanesulfonate + Reduced FMN + Oxygen <=> Aldehyde + FMN + Sulfite + H2O (R07210, EC 1.14.14.5). Catalysed by alkanesulfonate monooxygenase: BTK_15160, BTK_29524.
  Methanesulfonic acid => Sulfite. Methanesulfonic acid + Reduced FMN + Oxygen <=> FMN + Sulfite + H2O + Formaldehyde (R10206, EC 1.14.14.34, 1.14.14.5). Catalysed by alkanesulfonate monooxygenase: BTK_15160, BTK_29524.

Other genes on the map:
  BTK_06285: sulfate-binding protein Sbp [K23163]
  BTK_06290: Sulfate transport system permease cysT [K02046]
  BTK_06295: sulfate transport system permease CysW [K02047]
  BTK_06300: sulfate/thiosulfate import ATP-binding protein CysA [K02045; EC 7.3.2.3]
  BTK_15150: sulfonate ABC transporter sulfonate-binding protein [K15553]
  BTK_15155: putative aliphatic sulfonates transport permease protein SsuC [K15554]
  BTK_15145: sulfonate ABC transporter ATP-binding protein [K15555; EC 7.6.2.14]

Modules complete in this genome:
  Cysteine biosynthesis, serine => cysteine (M00021)
